blankName (saracardoso/Metabolic_Models): Transport reactions (part 21 of 22)
Organism: Homo sapiens
4034 reactions and 586 genes.

3814. Transport of 1-Docosahexenoylglycerophosphocholine (Delta 4, 7, 10, 13, 16, 19), Sn1-Lpc (22:6) (MAR11587), EC 3.6.3.44, 3.6.3.1
   ATP [cytosol] + H2O [cytosol] + 1-Docosahexenoylglycerophosphocholine (Delta 4, 7, 10, 13, 16, 19), Sn1-Lpc (22:6) [cytosol] => ADP [cytosol] + H+ [cytosol] + Pi [cytosol] + 1-Docosahexenoylglycerophosphocholine (Delta 4, 7, 10, 13, 16, 19), Sn1-Lpc (22:6) [extracellular]
   Genes: ABCB4 or ATP8B1 or ATP8B2 or ABCA1 or ATP10A
   Evidence: PMID 9070263, 11355874, 25947375 Closed in the default model.

3815. Transport of 1-Docosahexenoylglycerophosphocholine (Delta 4, 7, 10, 13, 16, 19), Sn1-Lpc (22:6), Vescicular (MAR11674), EC 3.6.3.44, 3.6.3.1
   1-Docosahexenoylglycerophosphocholine (Delta 4, 7, 10, 13, 16, 19), Sn1-Lpc (22:6) [extracellular] => 1-Docosahexenoylglycerophosphocholine (Delta 4, 7, 10, 13, 16, 19), Sn1-Lpc (22:6) [cytosol]
   Evidence: PMID 10856719 Closed in the default model.

3816. Transport of 2-Linoleoylglycerophosphocholine (MAR11588), EC 3.6.3.44, 3.6.3.1
   ATP [cytosol] + H2O [cytosol] + 2-Linoleoylglycerophosphocholine [cytosol] => ADP [cytosol] + H+ [cytosol] + Pi [cytosol] + 2-Linoleoylglycerophosphocholine [extracellular]
   Genes: ABCB4 or ATP8B1 or ATP8B2 or ABCA1 or ATP10A
   Evidence: PMID 9070263, 11355874, 25947375 Closed in the default model.

3817. Transport of 2-Linoleoylglycerophosphocholine, Vescicular (MAR11653)
   2-Linoleoylglycerophosphocholine [extracellular] => 2-Linoleoylglycerophosphocholine [cytosol]
   Evidence: PMID 10856719 Closed in the default model.

3818. Transport of 2-Oleoylglycerophosphocholine (MAR11589), EC 3.6.3.44, 3.6.3.1
   ATP [cytosol] + H2O [cytosol] + 2-Oleoylglycerophosphocholine [cytosol] => ADP [cytosol] + H+ [cytosol] + Pi [cytosol] + 2-Oleoylglycerophosphocholine [extracellular]
   Genes: ABCB4 or ATP8B1 or ATP8B2 or ABCA1 or ATP10A
   Evidence: PMID 9070263, 11355874, 25947375 Closed in the default model.

3819. Transport of 2-Oleoylglycerophosphocholine, Vescicular (MAR11654)
   2-Oleoylglycerophosphocholine [extracellular] => 2-Oleoylglycerophosphocholine [cytosol]
   Evidence: PMID 10856719 Closed in the default model.

3820. Transport of 2-Stearoylglycerophosphocholine (MAR11590), EC 3.6.3.44, 3.6.3.1
   ATP [cytosol] + H2O [cytosol] + 2-Stearoylglycerophosphocholine [cytosol] => ADP [cytosol] + H+ [cytosol] + Pi [cytosol] + 2-Stearoylglycerophosphocholine [extracellular]
   Genes: ABCB4 or ATP8B1 or ATP8B2 or ABCA1 or ATP10A
   Evidence: PMID 9070263, 11355874, 25947375 Closed in the default model.

3821. Transport of 2-Stearoylglycerophosphocholine, Vescicular (MAR11655)
   2-Stearoylglycerophosphocholine [extracellular] => 2-Stearoylglycerophosphocholine [cytosol]
   Evidence: PMID 10856719 Closed in the default model.

3822. Transport of 1-Arachidonoyl-Glycero-3-Phosphocholine (MAR11591), EC 3.6.3.44, 3.6.3.1
   ATP [cytosol] + H2O [cytosol] + 1-Arachidonoyl-Glycero-3-Phosphocholine [cytosol] => ADP [cytosol] + H+ [cytosol] + Pi [cytosol] + 1-Arachidonoyl-Glycero-3-Phosphocholine [extracellular]
   Genes: ABCB4 or ATP8B1 or ATP8B2 or ABCA1 or ATP10A
   Evidence: PMID 9070263, 11355874, 25947375 Closed in the default model.

3823. Transport of 1-Arachidonoyl-Glycero-3-Phosphocholine, Vescicular (MAR11656)
   1-Arachidonoyl-Glycero-3-Phosphocholine [extracellular] => 1-Arachidonoyl-Glycero-3-Phosphocholine [cytosol]
   Evidence: PMID 10856719 Closed in the default model.

3824. Transport of 1-Docosahexaenoylglycerophosphocholine (MAR11592), EC 3.6.3.44, 3.6.3.1
   ATP [cytosol] + H2O [cytosol] + 1-Docosahexaenoylglycerophosphocholine [cytosol] => ADP [cytosol] + H+ [cytosol] + Pi [cytosol] + 1-Docosahexaenoylglycerophosphocholine [extracellular]
   Genes: ABCB4 or ATP8B1 or ATP8B2 or ABCA1 or ATP10A
   Evidence: PMID 9070263, 11355874, 25947375 Closed in the default model.

3825. Transport of 1-Docosahexaenoylglycerophosphocholine, Vescicular (MAR11657)
   1-Docosahexaenoylglycerophosphocholine [extracellular] => 1-Docosahexaenoylglycerophosphocholine [cytosol]
   Evidence: PMID 10856719 Closed in the default model.

3826. Transport of 1-Eicosadienoylglycerophosphocholine (Delta 11, 14) (MAR11593), EC 3.6.3.44, 3.6.3.1
   ATP [cytosol] + H2O [cytosol] + 1-Eicosadienoylglycerophosphocholine (Delta 11,14) [cytosol] => ADP [cytosol] + H+ [cytosol] + Pi [cytosol] + 1-Eicosadienoylglycerophosphocholine (Delta 11,14) [extracellular]
   Genes: ABCB4 or ATP8B1 or ATP8B2 or ABCA1 or ATP10A
   Evidence: PMID 9070263, 11355874, 25947375 Closed in the default model.

3827. Transport of 1-Eicosadienoylglycerophosphocholine (Delta 11, 14), Vescicular (MAR11658)
   1-Eicosadienoylglycerophosphocholine (Delta 11,14) [extracellular] => 1-Eicosadienoylglycerophosphocholine (Delta 11,14) [cytosol]
   Evidence: PMID 10856719 Closed in the default model.

3828. Transport of 1-Eicosatrienoylglycerophosphocholine (Delta 11, 14, 17) (MAR11594), EC 3.6.3.44, 3.6.3.1
   ATP [cytosol] + H2O [cytosol] + 1-Eicosatrienoylglycerophosphocholine (Delta 11, 14, 17) [cytosol] => ADP [cytosol] + H+ [cytosol] + Pi [cytosol] + 1-Eicosatrienoylglycerophosphocholine (Delta 11, 14, 17) [extracellular]
   Genes: ABCB4 or ATP8B1 or ATP8B2 or ABCA1 or ATP10A
   Evidence: PMID 9070263, 11355874, 25947375 Closed in the default model.

3829. Transport of 1-Eicosatrienoylglycerophosphocholine (Delta 11, 14, 17), Vescicular (MAR11659)
   1-Eicosatrienoylglycerophosphocholine (Delta 11, 14, 17) [extracellular] => 1-Eicosatrienoylglycerophosphocholine (Delta 11, 14, 17) [cytosol]
   Evidence: PMID 10856719 Closed in the default model.

3830. Transport of 1-Heptadecanoylglycerophosphocholine (MAR11595), EC 3.6.3.44, 3.6.3.1
   ATP [cytosol] + H2O [cytosol] + 1-Heptadecanoylglycerophosphocholine [cytosol] => ADP [cytosol] + H+ [cytosol] + Pi [cytosol] + 1-Heptadecanoylglycerophosphocholine [extracellular]
   Genes: ABCB4 or ATP8B1 or ATP8B2 or ABCA1 or ATP10A
   Evidence: PMID 9070263, 11355874, 25947375 Closed in the default model.

3831. Transport of 1-Heptadecanoylglycerophosphocholine, Vescicular (MAR11660)
   1-Heptadecanoylglycerophosphocholine [extracellular] => 1-Heptadecanoylglycerophosphocholine [cytosol]
   Evidence: PMID 10856719 Closed in the default model.

3832. Transport of 1-Linoleoylglycerophosphocholine (Delta 9, 12) (MAR11596), EC 3.6.3.44, 3.6.3.1
   ATP [cytosol] + H2O [cytosol] + 1-Linoleoylglycerophosphocholine (Delta 9,12) [cytosol] => ADP [cytosol] + H+ [cytosol] + Pi [cytosol] + 1-Linoleoylglycerophosphocholine (Delta 9,12) [extracellular]
   Genes: ABCB4 or ATP8B1 or ATP8B2 or ABCA1 or ATP10A
   Evidence: PMID 9070263, 11355874, 25947375 Closed in the default model.

3833. Transport of 1-Linoleoylglycerophosphocholine (Delta 9, 12), Vescicular (MAR11661), EC 3.6.3.44, 3.6.3.1
   1-Linoleoylglycerophosphocholine (Delta 9,12) [extracellular] => 1-Linoleoylglycerophosphocholine (Delta 9,12) [cytosol]
   Evidence: PMID 10856719 Closed in the default model.

3834. Transport of 1-Myristoylglycerophosphocholine (MAR11597), EC 3.6.3.44, 3.6.3.1
   ATP [cytosol] + H2O [cytosol] + 1-Myristoylglycerophosphocholine [cytosol] => ADP [cytosol] + H+ [cytosol] + Pi [cytosol] + 1-Myristoylglycerophosphocholine [extracellular]
   Genes: ABCB4 or ATP8B1 or ATP8B2 or ABCA1 or ATP10A
   Evidence: PMID 9070263, 11355874, 25947375 Closed in the default model.

3835. Transport of 1-Myristoylglycerophosphocholine, Vescicular (MAR11662)
   1-Myristoylglycerophosphocholine [extracellular] => 1-Myristoylglycerophosphocholine [cytosol]
   Evidence: PMID 10856719 Closed in the default model.

3836. Transport of 1-Pentadecanoylglycerophosphocholine, Sn1-Lpc (15:0) (MAR11598), EC 3.6.3.44, 3.6.3.1
   ATP [cytosol] + H2O [cytosol] + 1-Pentadecanoylglycerophosphocholine, Sn1-Lpc (15:0) [cytosol] => ADP [cytosol] + H+ [cytosol] + Pi [cytosol] + 1-Pentadecanoylglycerophosphocholine, Sn1-Lpc (15:0) [extracellular]
   Genes: ABCB4 or ATP8B1 or ATP8B2 or ABCA1 or ATP10A
   Evidence: PMID 9070263, 11355874, 25947375 Closed in the default model.

3837. Transport of 1-Pentadecanoylglycerophosphocholine, Sn1-Lpc (15:0), Vescicular (MAR11663)
   1-Pentadecanoylglycerophosphocholine, Sn1-Lpc (15:0) [extracellular] => 1-Pentadecanoylglycerophosphocholine, Sn1-Lpc (15:0) [cytosol]
   Evidence: PMID 10856719 Closed in the default model.

3838. Transport of 1-Octadeca-Trienoylglycerophosphocholine, Sn1-Lpc (18:3, Delta 9, 12, 15) (MAR11599), EC 3.6.3.44, 3.6.3.1
   ATP [cytosol] + H2O [cytosol] + 1-Octadeca-Trienoylglycerophosphocholine, Sn1-Lpc (18:3, Delta 9, 12, 15) [cytosol] => ADP [cytosol] + H+ [cytosol] + Pi [cytosol] + 1-Octadeca-Trienoylglycerophosphocholine, Sn1-Lpc (18:3, Delta 9, 12, 15) [extracellular]
   Genes: ABCB4 or ATP8B1 or ATP8B2 or ABCA1 or ATP10A
   Evidence: PMID 9070263, 11355874, 25947375 Closed in the default model.

3839. Transport of 1-Octadeca-Trienoylglycerophosphocholine, Sn1-Lpc (18:3, Delta 9, 12, 15), Vescicular (MAR11664)
   1-Octadeca-Trienoylglycerophosphocholine, Sn1-Lpc (18:3, Delta 9, 12, 15) [extracellular] => 1-Octadeca-Trienoylglycerophosphocholine, Sn1-Lpc (18:3, Delta 9, 12, 15) [cytosol]
   Evidence: PMID 10856719 Closed in the default model.

3840. Transport of 1-Octadeca-Trienoylglycerophosphocholine, Sn1-Lpc (18:3, Delta 6, 9, 12) (MAR11600), EC 3.6.3.44, 3.6.3.1
   ATP [cytosol] + H2O [cytosol] + 1-Octadeca-Trienoylglycerophosphocholine, Sn1-Lpc (18:3, Delta 6, 9, 12) [cytosol] => ADP [cytosol] + H+ [cytosol] + Pi [cytosol] + 1-Octadeca-Trienoylglycerophosphocholine, Sn1-Lpc (18:3, Delta 6, 9, 12) [extracellular]
   Genes: ABCB4 or ATP8B1 or ATP8B2 or ABCA1 or ATP10A
   Evidence: PMID 9070263, 11355874, 25947375 Closed in the default model.

3841. Transport of 1-Octadeca-Trienoylglycerophosphocholine, Sn1-Lpc (18:3, Delta 6, 9, 12), Vescicular (MAR11665)
   1-Octadeca-Trienoylglycerophosphocholine, Sn1-Lpc (18:3, Delta 6, 9, 12) [extracellular] => 1-Octadeca-Trienoylglycerophosphocholine, Sn1-Lpc (18:3, Delta 6, 9, 12) [cytosol]
   Evidence: PMID 10856719 Closed in the default model.

3842. Transport of 1-NoNADecanoylglycerophosphocholine, Sn1-Lpc (19:0) (MAR11601), EC 3.6.3.44, 3.6.3.1
   ATP [cytosol] + H2O [cytosol] + 1-Nonadecanoylglycerophosphocholine, Sn1-Lpc (19:0) [cytosol] => ADP [cytosol] + H+ [cytosol] + Pi [cytosol] + 1-Nonadecanoylglycerophosphocholine, Sn1-Lpc (19:0) [extracellular]
   Genes: ABCB4 or ATP8B1 or ATP8B2 or ABCA1 or ATP10A
   Evidence: PMID 9070263, 11355874, 25947375 Closed in the default model.

3843. Transport of 1-NoNADecanoylglycerophosphocholine, Sn1-Lpc (19:0), Vescicular (MAR11666), EC 3.6.3.44, 3.6.3.1
   1-Nonadecanoylglycerophosphocholine, Sn1-Lpc (19:0) [extracellular] => 1-Nonadecanoylglycerophosphocholine, Sn1-Lpc (19:0) [cytosol]
   Evidence: PMID 10856719 Closed in the default model.

3844. Transport of 1-Eicosenoylglycerophosphocholine (Delta 11) , Sn1-Lpc (20:1) (MAR11602), EC 3.6.3.44, 3.6.3.1
   ATP [cytosol] + H2O [cytosol] + 1-Eicosenoylglycerophosphocholine (Delta 11) ,Sn1-Lpc (20:1) [cytosol] => ADP [cytosol] + H+ [cytosol] + Pi [cytosol] + 1-Eicosenoylglycerophosphocholine (Delta 11) ,Sn1-Lpc (20:1) [extracellular]
   Genes: ABCB4 or ATP8B1 or ATP8B2 or ABCA1 or ATP10A
   Evidence: PMID 9070263, 11355874, 25947375 Closed in the default model.

3845. Transport of 1-Eicosenoylglycerophosphocholine (Delta 11) , Sn1-Lpc (20:1), Vescicular (MAR11667), EC 3.6.3.44, 3.6.3.1
   1-Eicosenoylglycerophosphocholine (Delta 11) ,Sn1-Lpc (20:1) [extracellular] => 1-Eicosenoylglycerophosphocholine (Delta 11) ,Sn1-Lpc (20:1) [cytosol]
   Evidence: PMID 10856719 Closed in the default model.

3846. Transport of 1-Dihomo-Linolenoylglycerophosphocholine (20:3, Delta 8, 11, 14), Lysopc A C20:3 (MAR11603), EC 3.6.3.44, 3.6.3.1
   ATP [cytosol] + H2O [cytosol] + 1-Dihomo-Linolenoylglycerophosphocholine (20:3, Delta 8, 11, 14), Lysopc A C20:3 [cytosol] => ADP [cytosol] + H+ [cytosol] + Pi [cytosol] + 1-Dihomo-Linolenoylglycerophosphocholine (20:3, Delta 8, 11, 14), Lysopc A C20:3 [extracellular]
   Genes: ABCB4 or ATP8B1 or ATP8B2 or ABCA1 or ATP10A
   Evidence: PMID 9070263, 11355874, 25947375 Closed in the default model.

3847. Transport of 1-Dihomo-Linolenoylglycerophosphocholine (20:3, Delta 8, 11, 14), Lysopc A C20:3, Vescicular (MAR11668), EC 3.6.3.44, 3.6.3.1
   1-Dihomo-Linolenoylglycerophosphocholine (20:3, Delta 8, 11, 14), Lysopc A C20:3 [extracellular] => 1-Dihomo-Linolenoylglycerophosphocholine (20:3, Delta 8, 11, 14), Lysopc A C20:3 [cytosol]
   Evidence: PMID 10856719 Closed in the default model.

3848. Transport of 1-Eicosatetraenoylglycerophosphocholine (Delta 8, 11, 14, 17), Sn1-Lpc (20:4) (MAR11604), EC 3.6.3.44, 3.6.3.1
   ATP [cytosol] + H2O [cytosol] + 1-Eicosatetraenoylglycerophosphocholine (Delta 8, 11, 14, 17), Sn1-Lpc (20:4) [cytosol] => ADP [cytosol] + H+ [cytosol] + Pi [cytosol] + 1-Eicosatetraenoylglycerophosphocholine (Delta 8, 11, 14, 17), Sn1-Lpc (20:4) [extracellular]
   Genes: ABCB4 or ATP8B1 or ATP8B2 or ABCA1 or ATP10A
   Evidence: PMID 9070263, 11355874, 25947375 Closed in the default model.

3849. Transport of 1-Eicosatetraenoylglycerophosphocholine (Delta 8, 11, 14, 17), Sn1-Lpc (20:4), Vescicular (MAR11669), EC 3.6.3.44, 3.6.3.1
   1-Eicosatetraenoylglycerophosphocholine (Delta 8, 11, 14, 17), Sn1-Lpc (20:4) [extracellular] => 1-Eicosatetraenoylglycerophosphocholine (Delta 8, 11, 14, 17), Sn1-Lpc (20:4) [cytosol]
   Evidence: PMID 10856719 Closed in the default model.

3850. Transport of 1-Eicosapentenoylglycerophosphocholine (Delta 5, 8, 11, 14, 17), Sn1-Lpc (20:5) (MAR11605), EC 3.6.3.44, 3.6.3.1
   ATP [cytosol] + H2O [cytosol] + 1-Eicosapentenoylglycerophosphocholine (Delta 5, 8, 11, 14, 17), Sn1-Lpc (20:5) [cytosol] => ADP [cytosol] + H+ [cytosol] + Pi [cytosol] + 1-Eicosapentenoylglycerophosphocholine (Delta 5, 8, 11, 14, 17), Sn1-Lpc (20:5) [extracellular]
   Genes: ABCB4 or ATP8B1 or ATP8B2 or ABCA1 or ATP10A
   Evidence: PMID 9070263, 11355874, 25947375 Closed in the default model.

3851. Transport of 1-Eicosapentenoylglycerophosphocholine (Delta 5, 8, 11, 14, 17), Sn1-Lpc (20:5), Vescicular (MAR11670), EC 3.6.3.44, 3.6.3.1
   1-Eicosapentenoylglycerophosphocholine (Delta 5, 8, 11, 14, 17), Sn1-Lpc (20:5) [extracellular] => 1-Eicosapentenoylglycerophosphocholine (Delta 5, 8, 11, 14, 17), Sn1-Lpc (20:5) [cytosol]
   Evidence: PMID 10856719 Closed in the default model.

3852. Transport of 1-Docosatetraenoylglycerophosphocholine (Delta 7, 10, 13, 16), Sn1-Lpc (22:4) (MAR11606), EC 3.6.3.44, 3.6.3.1
   ATP [cytosol] + H2O [cytosol] + 1-Docosatetraenoylglycerophosphocholine (Delta 7, 10, 13, 16), Sn1-Lpc (22:4) [cytosol] => ADP [cytosol] + H+ [cytosol] + Pi [cytosol] + 1-Docosatetraenoylglycerophosphocholine (Delta 7, 10, 13, 16), Sn1-Lpc (22:4) [extracellular]
   Genes: ABCB4 or ATP8B1 or ATP8B2 or ABCA1 or ATP10A
   Evidence: PMID 9070263, 11355874, 25947375 Closed in the default model.

3853. Transport of 1-Docosatetraenoylglycerophosphocholine (Delta 7, 10, 13, 16), Sn1-Lpc (22:4), Vescicular (MAR11671), EC 3.6.3.44, 3.6.3.1
   1-Docosatetraenoylglycerophosphocholine (Delta 7, 10, 13, 16), Sn1-Lpc (22:4) [extracellular] => 1-Docosatetraenoylglycerophosphocholine (Delta 7, 10, 13, 16), Sn1-Lpc (22:4) [cytosol]
   Evidence: PMID 10856719 Closed in the default model.

3854. Transport of 1-Docosapentenoylglycerophosphocholine (Delta 7, 10, 13, 16, 19), Sn1-Lpc (22:5)-W3 (MAR11607), EC 3.6.3.44, 3.6.3.1
   ATP [cytosol] + H2O [cytosol] + 1-Docosapentenoylglycerophosphocholine (Delta 7, 10, 13, 16, 19), Sn1-Lpc (22:5)-W3 [cytosol] => ADP [cytosol] + H+ [cytosol] + Pi [cytosol] + 1-Docosapentenoylglycerophosphocholine (Delta 7, 10, 13, 16, 19), Sn1-Lpc (22:5)-W3 [extracellular]
   Genes: ABCB4 or ATP8B1 or ATP8B2 or ABCA1 or ATP10A
   Evidence: PMID 9070263, 11355874, 25947375 Closed in the default model.

3855. Transport of 1-Docosapentenoylglycerophosphocholine (Delta 7, 10, 13, 16, 19), Sn1-Lpc (22:5)-W3, Vescicular (MAR11672), EC 3.6.3.44, 3.6.3.1
   1-Docosapentenoylglycerophosphocholine (Delta 7, 10, 13, 16, 19), Sn1-Lpc (22:5)-W3 [extracellular] => 1-Docosapentenoylglycerophosphocholine (Delta 7, 10, 13, 16, 19), Sn1-Lpc (22:5)-W3 [cytosol]
   Evidence: PMID 10856719 Closed in the default model.

3856. Transport of 1-Docosapentenoylglycerophosphocholine (Delta 4, 7, 10, 13, 16), Sn1-Lpc (22:5)-W6 (MAR11608), EC 3.6.3.44, 3.6.3.1
   ATP [cytosol] + H2O [cytosol] + 1-Docosapentenoylglycerophosphocholine (Delta 4, 7, 10, 13, 16), Sn1-Lpc (22:5)-W6 [cytosol] => ADP [cytosol] + H+ [cytosol] + Pi [cytosol] + 1-Docosapentenoylglycerophosphocholine (Delta 4, 7, 10, 13, 16), Sn1-Lpc (22:5)-W6 [extracellular]
   Genes: ABCB4 or ATP8B1 or ATP8B2 or ABCA1 or ATP10A
   Evidence: PMID 9070263, 11355874, 25947375 Closed in the default model.

3857. Transport of 1-Docosapentenoylglycerophosphocholine (Delta 4, 7, 10, 13, 16), Sn1-Lpc (22:5)-W6, Vescicular (MAR11673), EC 3.6.3.44, 3.6.3.1
   1-Docosapentenoylglycerophosphocholine (Delta 4, 7, 10, 13, 16), Sn1-Lpc (22:5)-W6 [extracellular] => 1-Docosapentenoylglycerophosphocholine (Delta 4, 7, 10, 13, 16), Sn1-Lpc (22:5)-W6 [cytosol]
   Evidence: PMID 10856719 Closed in the default model.

3858. Transport of 1-Lignocericylglycerophosphocholine (24:0), Lysopc A C24 (MAR11609), EC 3.6.3.44, 3.6.3.1
   ATP [cytosol] + H2O [cytosol] + 1-Lignocericylglycerophosphocholine (24:0), Lysopc A C24 [cytosol] => ADP [cytosol] + H+ [cytosol] + Pi [cytosol] + 1-Lignocericylglycerophosphocholine (24:0), Lysopc A C24 [extracellular]
   Genes: ABCB4 or ATP8B1 or ATP8B2 or ABCA1 or ATP10A
   Evidence: PMID 9070263, 11355874, 25947375 Closed in the default model.

3859. Transport of 1-Lignocericylglycerophosphocholine (24:0), Lysopc A C24, Vescicular (MAR11675), EC 3.6.3.44, 3.6.3.1
   1-Lignocericylglycerophosphocholine (24:0), Lysopc A C24 [extracellular] => 1-Lignocericylglycerophosphocholine (24:0), Lysopc A C24 [cytosol]
   Evidence: PMID 10856719 Closed in the default model.

3860. Transport of 1-Oleoylglycerophosphocholine (Delta 9) (MAR11610), EC 3.6.3.44, 3.6.3.1
   ATP [cytosol] + H2O [cytosol] + 1-Oleoylglycerophosphocholine (Delta 9) [cytosol] => ADP [cytosol] + H+ [cytosol] + Pi [cytosol] + 1-Oleoylglycerophosphocholine (Delta 9) [extracellular]
   Genes: ABCB4 or ATP8B1 or ATP8B2 or ABCA1 or ATP10A
   Evidence: PMID 9070263, 11355874, 25947375 Closed in the default model.

3861. Transport of 1-Oleoylglycerophosphocholine (Delta 9), Vescicular (MAR11676), EC 3.6.3.44, 3.6.3.1
   1-Oleoylglycerophosphocholine (Delta 9) [extracellular] => 1-Oleoylglycerophosphocholine (Delta 9) [cytosol]
   Evidence: PMID 10856719 Closed in the default model.

3862. Transport of 1-Palmitoleoylglycerophosphocholine (Delta 9) (MAR11611), EC 3.6.3.44, 3.6.3.1
   ATP [cytosol] + H2O [cytosol] + 1-Palmitoleoylglycerophosphocholine (Delta 9) [cytosol] => ADP [cytosol] + H+ [cytosol] + Pi [cytosol] + 1-Palmitoleoylglycerophosphocholine (Delta 9) [extracellular]
   Genes: ABCB4 or ATP8B1 or ATP8B2 or ABCA1 or ATP10A
   Evidence: PMID 9070263, 11355874, 25947375 Closed in the default model.

3863. Transport of 1-Palmitoleoylglycerophosphocholine (Delta 9), Vescicular (MAR11678), EC 3.6.3.44, 3.6.3.1
   1-Palmitoleoylglycerophosphocholine (Delta 9) [extracellular] => 1-Palmitoleoylglycerophosphocholine (Delta 9) [cytosol]
   Evidence: PMID 10856719 Closed in the default model.

3864. Transport of 1-Stearoylglycerophosphocholine (MAR11612), EC 3.6.3.44, 3.6.3.1
   ATP [cytosol] + H2O [cytosol] + 1-Stearoylglycerophosphocholine [cytosol] => ADP [cytosol] + H+ [cytosol] + Pi [cytosol] + 1-Stearoylglycerophosphocholine [extracellular]
   Genes: ABCB4 or ATP8B1 or ATP8B2 or ABCA1 or ATP10A
   Evidence: PMID 9070263, 11355874, 25947375 Closed in the default model.

3865. Transport of 1-Stearoylglycerophosphocholine, Vescicular (MAR11679), EC 3.6.3.44, 3.6.3.1
   1-Stearoylglycerophosphocholine [extracellular] => 1-Stearoylglycerophosphocholine [cytosol]
   Evidence: PMID 10856719 Closed in the default model.

3866. Transport of 1-Didecanoylglycerophosphoethanolamine (C12:0 Pe) (MAR11613), EC 3.6.3.1
   ATP [cytosol] + H2O [cytosol] + 1-Didecanoylglycerophosphoethanolamine (C12:0 Pe) [cytosol] => ADP [cytosol] + H+ [cytosol] + Pi [cytosol] + 1-Didecanoylglycerophosphoethanolamine (C12:0 Pe) [extracellular]
   Genes: ATP11A or ATP11C
   Evidence: PMID 25947375 Closed in the default model.

3867. Transport of 1-Didecanoylglycerophosphoethanolamine (C12:0 Pe), Vescicular (MAR11680), EC 3.6.3.44, 3.6.3.1
   1-Didecanoylglycerophosphoethanolamine (C12:0 Pe) [extracellular] => 1-Didecanoylglycerophosphoethanolamine (C12:0 Pe) [cytosol]
   Evidence: PMID 10856719 Closed in the default model.

3868. Transport of 1-Tridecanoylglycerophosphoethanolamine (C13:0 Pe) (MAR11614), EC 3.6.3.1
   ATP [cytosol] + H2O [cytosol] + 1-Tridecanoylglycerophosphoethanolamine (C13:0 Pe) [cytosol] => ADP [cytosol] + H+ [cytosol] + Pi [cytosol] + 1-Tridecanoylglycerophosphoethanolamine (C13:0 Pe) [extracellular]
   Genes: ATP11A or ATP11C
   Evidence: PMID 25947375 Closed in the default model.

3869. Transport of 1-Tridecanoylglycerophosphoethanolamine (C13:0 Pe), Vescicular (MAR11681), EC 3.6.3.44, 3.6.3.1
   1-Tridecanoylglycerophosphoethanolamine (C13:0 Pe) [extracellular] => 1-Tridecanoylglycerophosphoethanolamine (C13:0 Pe) [cytosol]
   Evidence: PMID 10856719 Closed in the default model.

3870. Transport of 1-Myristoylglycerophosphoethanolamine (C14:0 Pe) (MAR11615), EC 3.6.3.1
   ATP [cytosol] + H2O [cytosol] + 1-Myristoylglycerophosphoethanolamine (C14:0 Pe) [cytosol] => ADP [cytosol] + H+ [cytosol] + Pi [cytosol] + 1-Myristoylglycerophosphoethanolamine (C14:0 Pe) [extracellular]
   Genes: ATP11A or ATP11C
   Evidence: PMID 25947375 Closed in the default model.

3871. Transport of 1-Myristoylglycerophosphoethanolamine (C14:0 Pe), Vescicular (MAR11682), EC 3.6.3.44, 3.6.3.1
   1-Myristoylglycerophosphoethanolamine (C14:0 Pe) [extracellular] => 1-Myristoylglycerophosphoethanolamine (C14:0 Pe) [cytosol]
   Evidence: PMID 10856719 Closed in the default model.

3872. Transport of 1-Pentadecanoylglycerophosphoethanolamine (C15:0 Pe) (MAR11616), EC 3.6.3.1
   ATP [cytosol] + H2O [cytosol] + 1-Pentadecanoylglycerophosphoethanolamine (C15:0 Pe) [cytosol] => ADP [cytosol] + H+ [cytosol] + Pi [cytosol] + 1-Pentadecanoylglycerophosphoethanolamine (C15:0 Pe) [extracellular]
   Genes: ATP11A or ATP11C
   Evidence: PMID 25947375 Closed in the default model.

3873. Transport of 1-Pentadecanoylglycerophosphoethanolamine (C15:0 Pe), Vescicular (MAR11683), EC 3.6.3.44, 3.6.3.1
   1-Pentadecanoylglycerophosphoethanolamine (C15:0 Pe) [extracellular] => 1-Pentadecanoylglycerophosphoethanolamine (C15:0 Pe) [cytosol]
   Evidence: PMID 10856719 Closed in the default model.

3874. Transport of 1-Hexadecenoylglycerophosphoethanolamine (C16:1 Pe, Delta 9) (MAR11617), EC 3.6.3.1
   ATP [cytosol] + H2O [cytosol] + 1-Hexadecenoylglycerophosphoethanolamine (C16:1 Pe, Delta 9) [cytosol] => ADP [cytosol] + H+ [cytosol] + Pi [cytosol] + 1-Hexadecenoylglycerophosphoethanolamine (C16:1 Pe, Delta 9) [extracellular]
   Genes: ATP11A or ATP11C
   Evidence: PMID 25947375 Closed in the default model.

3875. Transport of 1-Hexadecenoylglycerophosphoethanolamine (C16:1 Pe, Delta 9), Vescicular (MAR11684), EC 3.6.3.44, 3.6.3.1
   1-Hexadecenoylglycerophosphoethanolamine (C16:1 Pe, Delta 9) [extracellular] => 1-Hexadecenoylglycerophosphoethanolamine (C16:1 Pe, Delta 9) [cytosol]
   Evidence: PMID 10856719 Closed in the default model.

3876. Transport of 1-Heptadecanoylglycerophosphoethanolamine (C17:0 Pe) (MAR11618), EC 3.6.3.1
   ATP [cytosol] + H2O [cytosol] + 1-Heptadecanoylglycerophosphoethanolamine (C17:0 Pe) [cytosol] => ADP [cytosol] + H+ [cytosol] + Pi [cytosol] + 1-Heptadecanoylglycerophosphoethanolamine (C17:0 Pe) [extracellular]
   Genes: ATP11A or ATP11C
   Evidence: PMID 25947375 Closed in the default model.

3877. Transport of 1-Heptadecanoylglycerophosphoethanolamine (C17:0 Pe), Vescicular (MAR11685), EC 3.6.3.44, 3.6.3.1
   1-Heptadecanoylglycerophosphoethanolamine (C17:0 Pe) [extracellular] => 1-Heptadecanoylglycerophosphoethanolamine (C17:0 Pe) [cytosol]
   Evidence: PMID 10856719 Closed in the default model.

3878. 1-Eicosatrienoylglycerophosphoethanolamine (Delta 11, 14, 17), Lpe (20:3) (MAR11619), EC 3.6.3.1
   ATP [cytosol] + H2O [cytosol] + 1-Eicosatrienoylglycerophosphoethanolamine (Delta 11, 14, 17), Lpe (20:3) [cytosol] => ADP [cytosol] + H+ [cytosol] + Pi [cytosol] + 1-Eicosatrienoylglycerophosphoethanolamine (Delta 11, 14, 17), Lpe (20:3) [extracellular]
   Genes: ATP11A or ATP11C
   Evidence: PMID 25947375 Closed in the default model.

3879. 1-Eicosatrienoylglycerophosphoethanolamine (Delta 11, 14, 17), Lpe (20:3), Vescicular (MAR11686), EC 3.6.3.44, 3.6.3.1
   1-Eicosatrienoylglycerophosphoethanolamine (Delta 11, 14, 17), Lpe (20:3) [extracellular] => 1-Eicosatrienoylglycerophosphoethanolamine (Delta 11, 14, 17), Lpe (20:3) [cytosol]
   Evidence: PMID 10856719 Closed in the default model.

3880. Transport of 1-Docosahexenoylglyceroethanolamine (Delta 4, 7, 10, 13, 16, 19), Lpe (22:6) (MAR11620), EC 3.6.3.1
   ATP [cytosol] + H2O [cytosol] + 1-Docosahexenoylglyceroethanolamine (Delta 4, 7, 10, 13, 16, 19), Lpe (22:6) [cytosol] => ADP [cytosol] + H+ [cytosol] + Pi [cytosol] + 1-Docosahexenoylglyceroethanolamine (Delta 4, 7, 10, 13, 16, 19), Lpe (22:6) [extracellular]
   Genes: ATP11A or ATP11C
   Evidence: PMID 25947375 Closed in the default model.

3881. Transport of 1-Docosahexenoylglyceroethanolamine (Delta 4, 7, 10, 13, 16, 19), Lpe (22:6), Vescicular (MAR11687), EC 3.6.3.44, 3.6.3.1
   1-Docosahexenoylglyceroethanolamine (Delta 4, 7, 10, 13, 16, 19), Lpe (22:6) [extracellular] => 1-Docosahexenoylglyceroethanolamine (Delta 4, 7, 10, 13, 16, 19), Lpe (22:6) [cytosol]
   Evidence: PMID 10856719 Closed in the default model.

3882. Transport of 2-Linoleoylglycerophosphoethanolamine (MAR11621), EC 3.6.3.1
   ATP [cytosol] + H2O [cytosol] + 2-Linoleoylglycerophosphoethanolamine [cytosol] => ADP [cytosol] + H+ [cytosol] + Pi [cytosol] + 2-Linoleoylglycerophosphoethanolamine [extracellular]
   Genes: ATP11A or ATP11C
   Evidence: PMID 25947375 Closed in the default model.

3883. Transport of 2-Linoleoylglycerophosphoethanolamine, Vescicular (MAR11688), EC 3.6.3.44, 3.6.3.1
   2-Linoleoylglycerophosphoethanolamine [extracellular] => 2-Linoleoylglycerophosphoethanolamine [cytosol]
   Evidence: PMID 10856719 Closed in the default model.

3884. Transport of 1-Arachidonoyl-Sn-Glycero-3-Phosphoethanolamine (MAR11622), EC 3.6.3.1
   ATP [cytosol] + H2O [cytosol] + 1-Arachidonoyl-Sn-Glycero-3-Phosphoethanolamine [cytosol] => ADP [cytosol] + H+ [cytosol] + Pi [cytosol] + 1-Arachidonoyl-Sn-Glycero-3-Phosphoethanolamine [extracellular]
   Genes: ATP11A or ATP11C
   Evidence: PMID 25947375 Closed in the default model.

3885. Transport of 1-Arachidonoyl-Sn-Glycero-3-Phosphoethanolamine, Vescicular (MAR11689), EC 3.6.3.44, 3.6.3.1
   1-Arachidonoyl-Sn-Glycero-3-Phosphoethanolamine [extracellular] => 1-Arachidonoyl-Sn-Glycero-3-Phosphoethanolamine [cytosol]
   Evidence: PMID 10856719 Closed in the default model.

3886. Transport of 1-Dihomo-Linolenoylglycerophosphoethanolamine (20:3, Delta 8, 11, 14) (MAR11623), EC 3.6.3.1
   ATP [cytosol] + H2O [cytosol] + 1-Dihomo-Linolenoylglycerophosphoethanolamine (20:3, Delta 8, 11, 14) [cytosol] => ADP [cytosol] + H+ [cytosol] + Pi [cytosol] + 1-Dihomo-Linolenoylglycerophosphoethanolamine (20:3, Delta 8, 11, 14) [extracellular]
   Genes: ATP11A or ATP11C
   Evidence: PMID 25947375 Closed in the default model.

3887. Transport of 1-Dihomo-Linolenoylglycerophosphoethanolamine (20:3, Delta 8, 11, 14), Vescicular (MAR11690), EC 3.6.3.44, 3.6.3.1
   1-Dihomo-Linolenoylglycerophosphoethanolamine (20:3, Delta 8, 11, 14) [extracellular] => 1-Dihomo-Linolenoylglycerophosphoethanolamine (20:3, Delta 8, 11, 14) [cytosol]
   Evidence: PMID 10856719 Closed in the default model.

3888. Transport of 1-Linoleoylglycerophosphoethanolamine (Delta 9, 12) (MAR11624), EC 3.6.3.1
   ATP [cytosol] + H2O [cytosol] + 1-Linoleoylglycerophosphoethanolamine (Delta 9,12) [cytosol] => ADP [cytosol] + H+ [cytosol] + Pi [cytosol] + 1-Linoleoylglycerophosphoethanolamine (Delta 9,12) [extracellular]
   Genes: ATP11A or ATP11C
   Evidence: PMID 25947375 Closed in the default model.

3889. Transport of 1-Linoleoylglycerophosphoethanolamine (Delta 9, 12), Vescicular (MAR11691), EC 3.6.3.44, 3.6.3.1
   1-Linoleoylglycerophosphoethanolamine (Delta 9,12) [extracellular] => 1-Linoleoylglycerophosphoethanolamine (Delta 9,12) [cytosol]
   Evidence: PMID 10856719 Closed in the default model.

3890. Transport of 1-Palmitoylglycerophosphoethanolamine (MAR11625), EC 3.6.3.1
   ATP [cytosol] + H2O [cytosol] + 1-Palmitoylglycerophosphoethanolamine [cytosol] => ADP [cytosol] + H+ [cytosol] + Pi [cytosol] + 1-Palmitoylglycerophosphoethanolamine [extracellular]
   Genes: ATP11A or ATP11C
   Evidence: PMID 25947375 Closed in the default model.

3891. Transport of 1-Palmitoylglycerophosphoethanolamine, Vescicular (MAR11693), EC 3.6.3.1
   1-Palmitoylglycerophosphoethanolamine [extracellular] => 1-Palmitoylglycerophosphoethanolamine [cytosol]
   Evidence: PMID 10856719 Closed in the default model.

3892. Transport of 1-Oleoylglycerophosphoethanolamine (Delta 9) (MAR11626), EC 3.6.3.1
   ATP [cytosol] + H2O [cytosol] + 1-Oleoylglycerophosphoethanolamine (Delta 9) [cytosol] => ADP [cytosol] + H+ [cytosol] + Pi [cytosol] + 1-Oleoylglycerophosphoethanolamine (Delta 9) [extracellular]
   Genes: ATP11A or ATP11C
   Evidence: PMID 25947375 Closed in the default model.

3893. Transport of 1-Oleoylglycerophosphoethanolamine (Delta 9), Vescicular (MAR11692), EC 3.6.3.1
   1-Oleoylglycerophosphoethanolamine (Delta 9) [extracellular] => 1-Oleoylglycerophosphoethanolamine (Delta 9) [cytosol]
   Evidence: PMID 10856719 Closed in the default model.

3894. Transport of 1-Palmitoylglycerophosphocholine (MAR11627), EC 3.6.3.44, 3.6.3.1
   ATP [cytosol] + H2O [cytosol] + 1-Palmitoylglycerophosphocholine [cytosol] => ADP [cytosol] + H+ [cytosol] + Pi [cytosol] + 1-Palmitoylglycerophosphocholine [extracellular]
   Genes: ABCB4 or ATP8B1 or ATP8B2 or ABCA1 or ATP10A
   Evidence: PMID 9070263, 11355874, 25947375 Closed in the default model.

3895. Transport of 1-Palmitoylglycerophosphocholine, Vescicular (MAR11677), EC 3.6.3.44, 3.6.3.1
   1-Palmitoylglycerophosphocholine [extracellular] => 1-Palmitoylglycerophosphocholine [cytosol]
   Evidence: PMID 10856719 Closed in the default model.

3896. Transport of 1-Stearoylglycerophosphoethanolamine (MAR11628), EC 3.6.3.1
   ATP [cytosol] + H2O [cytosol] + 1-Stearoylglycerophosphoethanolamine [cytosol] => ADP [cytosol] + H+ [cytosol] + Pi [cytosol] + 1-Stearoylglycerophosphoethanolamine [extracellular]
   Genes: ATP11A or ATP11C
   Evidence: PMID 25947375 Closed in the default model.

3897. Transport of 1-Stearoylglycerophosphoethanolamine, Vescicular (MAR11694), EC 3.6.3.1
   1-Stearoylglycerophosphoethanolamine [extracellular] => 1-Stearoylglycerophosphoethanolamine [cytosol]
   Evidence: PMID 10856719 Closed in the default model.

3898. Transport of Sphingomyelin (D18:0/24:1) (MAR11630)
   Sm (D18:0/24:1), Sphingomyelin [cytosol] => Sm (D18:0/24:1), Sphingomyelin [extracellular] Closed in the default model.

3899. Transport of Sphingomyelin (D18:0/24:1) Vescicular Transport (MAR11697), EC 3.6.3.1
   Sm (D18:0/24:1), Sphingomyelin [extracellular] => Sm (D18:0/24:1), Sphingomyelin [cytosol]
   Evidence: PMID 11581500, 10856719 Closed in the default model.

3900. Transport of Sphingomyelin (D18:0/24:1), Active Transport (MAR11696), EC 3.6.3.44
   ATP [cytosol] + H2O [cytosol] + Sm (D18:0/24:1), Sphingomyelin [cytosol] => ADP [cytosol] + H+ [cytosol] + Pi [cytosol] + Sm (D18:0/24:1), Sphingomyelin [extracellular]
   Genes: ABCB1 or ABCC1 Closed in the default model.

3901. Transport of Sphingomyelin (D18:1/14:0) (MAR11631)
   Sm (D18:1/14:0), Sphingomyelin [cytosol] => Sm (D18:1/14:0), Sphingomyelin [extracellular] Closed in the default model.

3902. Transport of Sphingomyelin (D18:1/14:0), Vescicular Transport (MAR11699), EC 3.6.3.1
   Sm (D18:1/14:0), Sphingomyelin [extracellular] => Sm (D18:1/14:0), Sphingomyelin [cytosol]
   Evidence: PMID 11581500, 10856719 Closed in the default model.

3903. Transport of Sphingomyelin (D18:1/14:0), Active Transport (MAR11698), EC 3.6.3.44
   ATP [cytosol] + H2O [cytosol] + Sm (D18:1/14:0), Sphingomyelin [cytosol] => ADP [cytosol] + H+ [cytosol] + Pi [cytosol] + Sm (D18:1/14:0), Sphingomyelin [extracellular]
   Genes: ABCB1 or ABCC1 Closed in the default model.

3904. Transport of Sphingomyelin (D18:1/15:0) (MAR11632)
   Sm (D18:1/15:0), Sphingomyelin [cytosol] => Sm (D18:1/15:0), Sphingomyelin [extracellular] Closed in the default model.

3905. Transport of Sphingomyelin (D18:1/15:0), Vescicular Transport (MAR11701), EC 3.6.3.1
   Sm (D18:1/15:0), Sphingomyelin [extracellular] => Sm (D18:1/15:0), Sphingomyelin [cytosol]
   Evidence: PMID 11581500, 10856719 Closed in the default model.

3906. Transport of Sphingomyelin (D18:1/15:0), Active Transport (MAR11700), EC 3.6.3.44
   ATP [cytosol] + H2O [cytosol] + Sm (D18:1/15:0), Sphingomyelin [cytosol] => ADP [cytosol] + H+ [cytosol] + Pi [cytosol] + Sm (D18:1/15:0), Sphingomyelin [extracellular]
   Genes: ABCB1 or ABCC1 Closed in the default model.

3907. Transport of Sphingomyelin (D18:1/16:0) (MAR11633)
   Sm (D18:1/16:0), Sphingomyelin [cytosol] => Sm (D18:1/16:0), Sphingomyelin [extracellular] Closed in the default model.

3908. Transport of Sphingomyelin (D18:1/16:0), Vescicular Transport (MAR11703), EC 3.6.3.1
   Sm (D18:1/16:0), Sphingomyelin [extracellular] => Sm (D18:1/16:0), Sphingomyelin [cytosol]
   Evidence: PMID 11581500, 10856719 Closed in the default model.

3909. Transport of Sphingomyelin (D18:1/16:0), Active Transport (MAR11702), EC 3.6.3.44
   ATP [cytosol] + H2O [cytosol] + Sm (D18:1/16:0), Sphingomyelin [cytosol] => ADP [cytosol] + H+ [cytosol] + Pi [cytosol] + Sm (D18:1/16:0), Sphingomyelin [extracellular]
   Genes: ABCB1 or ABCC1 Closed in the default model.

3910. Transport of Sphingomyelin (D18:1/16:1) (MAR11634)
   Sm (D18:1/16:1), Sphingomyelin [cytosol] => Sm (D18:1/16:1), Sphingomyelin [extracellular] Closed in the default model.

3911. Transport of Sphingomyelin (D18:1/16:1), Vescicular Transport (MAR11705), EC 3.6.3.1
   Sm (D18:1/16:1), Sphingomyelin [extracellular] => Sm (D18:1/16:1), Sphingomyelin [cytosol]
   Evidence: PMID 11581500, 10856719 Closed in the default model.

3912. Transport of Sphingomyelin (D18:1/16:1), Active Transport (MAR11704), EC 3.6.3.44
   ATP [cytosol] + H2O [cytosol] + Sm (D18:1/16:1), Sphingomyelin [cytosol] => ADP [cytosol] + H+ [cytosol] + Pi [cytosol] + Sm (D18:1/16:1), Sphingomyelin [extracellular]
   Genes: ABCB1 or ABCC1 Closed in the default model.

3913. Transport of Sphingomyelin (D18:1/17:0) (MAR11635), EC 2.3.1.13
   Sm (D18:1/17:0), Sphingomyelin [cytosol] => Sm (D18:1/17:0), Sphingomyelin [extracellular] Closed in the default model.

3914. Transport of Sphingomyelin (D18:1/17:0), Vescicular (MAR11707), EC 3.6.3.1
   Sm (D18:1/17:0), Sphingomyelin [extracellular] => Sm (D18:1/17:0), Sphingomyelin [cytosol]
   Evidence: PMID 11581500, 10856719 Closed in the default model.

3915. Transport of Sphingomyelin (D18:1/17:0), Active (MAR11706), EC 3.6.3.44
   ATP [cytosol] + H2O [cytosol] + Sm (D18:1/17:0), Sphingomyelin [cytosol] => ADP [cytosol] + H+ [cytosol] + Pi [cytosol] + Sm (D18:1/17:0), Sphingomyelin [extracellular]
   Genes: ABCB1 or ABCC1 Closed in the default model.

3916. Transport of Sphingomyelin (D18:1/18:0) (MAR11636)
   Sm (D18:1/18:0), Sphingomyelin [cytosol] => Sm (D18:1/18:0), Sphingomyelin [extracellular] Closed in the default model.

3917. Transport of Sphingomyelin (D18:1/18:0), Vescicular (MAR11709)
   Sm (D18:1/18:0), Sphingomyelin [extracellular] => Sm (D18:1/18:0), Sphingomyelin [cytosol]
   Evidence: PMID 11581500, 10856719 Closed in the default model.

3918. Transport of Sphingomyelin (D18:1/18:0), Active (MAR11708), EC 3.6.3.44
   ATP [cytosol] + H2O [cytosol] + Sm (D18:1/18:0), Sphingomyelin [cytosol] => ADP [cytosol] + H+ [cytosol] + Pi [cytosol] + Sm (D18:1/18:0), Sphingomyelin [extracellular]
   Genes: ABCB1 or ABCC1 Closed in the default model.

3919. Transport of Sphingomyelin (D18:1/18:1) (MAR11637)
   Sm (D18:1/18:1), Sphingomyelin [cytosol] => Sm (D18:1/18:1), Sphingomyelin [extracellular] Closed in the default model.